# Metabolic pathways - Mariniplasma anaerobium (part 4 of 4)
KEGG pathway manr01100
Organism: Mariniplasma anaerobium (Prokaryotes > Bacteria > Mycoplasmatota > Mariniplasma)
Derived from the reference map by orthology, which does not show that the pathway is active here.

[Further reactions]
- Nicotinate D-ribonucleotide <=> Nicotinate. Nicotinate D-ribonucleotide + Diphosphate + ADP + Orthophosphate <=> Nicotinate + 5-Phospho-alpha-D-ribose 1-diphosphate + ATP + H2O + H+ (R01724, EC 6.3.4.21). Catalysed by nicotinate phosphoribosyltransferase: MPAN_010900.
- Nicotinate D-ribonucleotide <=> Nicotinate D-ribonucleoside. Nicotinate D-ribonucleotide + H2O <=> Nicotinate D-ribonucleoside + Orthophosphate (R03346, EC 3.1.3.5). Catalysed by 5'/3'-nucleotidase: surE.
- Nicotinate D-ribonucleoside <=> Nicotinate. Nicotinate D-ribonucleoside + Orthophosphate <=> Nicotinate + alpha-D-Ribose 1-phosphate + H+ (R02295, EC 2.4.2.1). Catalysed by purine-nucleoside phosphorylase: punA; purine-nucleoside phosphorylase: deoD.
- dGDP <=> dGTP. dGTP + Pyruvate <=> dGDP + Phosphoenolpyruvate (R01858, EC 2.7.1.40). Catalysed by pyruvate kinase: MPAN_013960.
- dGDP <=> dGMP. ATP + dGMP <=> ADP + dGDP (R02090, EC 2.7.4.8). Catalysed by guanylate kinase: gmk-1, gmk.
- dCDP <=> dCMP. ATP + dCMP <=> ADP + dCDP (R01665, EC 2.7.4.25). Catalysed by CMP/dCMP kinase: cmk.
- 4-Methyl-2-oxopentanoate <=> L-Leucine. L-Leucine + H2O + NAD+ <=> 4-Methyl-2-oxopentanoate + Ammonia + NADH + H+ (R01088, EC 1.4.1.9). Catalysed by leucine dehydrogenase: dhlE.
- L-Alanine <=> Pyruvate. L-Alanine + NAD+ + H2O <=> Pyruvate + Ammonia + NADH + H+ (R00396, EC 1.4.1.1). Catalysed by alanine dehydrogenase: MPAN_007370.
- L-Alanine <=> D-Alanine (R00401, EC 5.1.1.1). Catalysed by alanine racemase: alr (MPAN_008630).
- L-Citrulline <=> L-Arginine. L-Arginine + H2O <=> L-Citrulline + Ammonia (R00552, EC 3.5.3.6). Catalysed by arginine deiminase: arcA (MPAN_013730).
- 4-Guanidinobutanamide <=> 4-Guanidinobutanoate. 4-Guanidinobutanamide + H2O <=> 4-Guanidinobutanoate + Ammonia (R03180, EC 3.5.1.4). Catalysed by amidase: gatA.
- Indole <=> L-Tryptophan. L-Tryptophan + H2O <=> Indole + Pyruvate + Ammonia (R00673, EC 4.1.99.1). Catalysed by tryptophanase: MPAN_016640.
- Indole <=> L-Tryptophan. L-Serine + Indole <=> L-Tryptophan + H2O (R00674, EC 4.2.1.20). Catalysed by tryptophan synthase beta chain: trpB.
- O-Phospho-L-serine <=> L-Cysteine. O-Phospho-L-serine + Hydrogen sulfide <=> L-Cysteine + Orthophosphate (R07274, EC 2.5.1.47). Catalysed by cysteine synthase: MPAN_004260.
- Thymine <=> Thymidine. Thymidine + Orthophosphate <=> Thymine + 2-Deoxy-D-ribose 1-phosphate (R01570, EC 2.4.2.2). Catalysed by pyrimidine-nucleoside phosphorylase: pdp.
- Thymidine <=> dTMP. ATP + Thymidine <=> ADP + dTMP (R01567, EC 2.7.1.21). Catalysed by thymidine kinase: tdk (MPAN_002030).
- dTTP <=> dTMP. dTTP + H2O <=> dTMP + Diphosphate (R11323, EC 3.6.1.-). Catalysed by nucleoside triphosphate pyrophosphatase: maf.
- Thymidine <=> dTMP. dTMP + H2O <=> Thymidine + Orthophosphate (R01569, EC 3.1.3.5). Catalysed by 5'/3'-nucleotidase: surE.
- Biotin <=> Biotinyl-5'-AMP. ATP + Biotin <=> Diphosphate + Biotinyl-5'-AMP (R01074, EC 6.3.4.15). Catalysed by BirA family transcriptional regulator, biotin operon repressor / biotin---[acetyl-CoA-carboxylase] ligase: MPAN_010560, MPAN_011890.
- Biotinyl-5'-AMP <=> Holo-[carboxylase]. Biotinyl-5'-AMP + Apo-[carboxylase] <=> AMP + Holo-[carboxylase] (R05145, EC 6.3.4.15). Catalysed by BirA family transcriptional regulator, biotin operon repressor / biotin---[acetyl-CoA-carboxylase] ligase: MPAN_010560, MPAN_011890.
- Starch <=> Dextrin. Starch <=> Dextrin + Maltose (R02112, EC 3.2.1.1, 3.2.1.133). Catalysed by alpha-amylase: malS (MPAN_013320), MPAN_013530; cyclomaltodextrinase / maltogenic alpha-amylase / neopullulanase: MPAN_013280.
- Cyclomaltodextrin <=> Maltodextrin. Cyclomaltodextrin + H2O <=> Maltodextrin (R03122, EC 3.2.1.54). Catalysed by cyclomaltodextrinase / maltogenic alpha-amylase / neopullulanase: MPAN_013280.
- Maltodextrin <=> Maltose. Maltodextrin + H2O <=> Maltose (R11262, EC 3.2.1.1, 3.2.1.133). Catalysed by alpha-amylase: malS, MPAN_013530; cyclomaltodextrinase / maltogenic alpha-amylase / neopullulanase: MPAN_013280.
- Maltose <=> D-Glucose. Amylose + n D-Glucose <=> n Maltose (R05196, EC 2.4.1.25). Catalysed by 4-alpha-glucanotransferase: malM.
- Tetrahydrobiopterin <=> 7,8-Dihydrobiopterin. Tetrahydrobiopterin + NADP+ <=> 7,8-Dihydrobiopterin + NADPH + H+ (R11765, EC 1.5.1.3). Catalysed by dihydrofolate reductase: dfrA.
- Naringenin <=> Naringenin 7-O-beta-D-glucoside. Naringenin 7-O-beta-D-glucoside + H2O <=> Naringenin + beta-D-Glucose (R13081, EC 3.2.1.21). Catalysed by beta-glucosidase: MPAN_001810.
- (S)-4-Hydroxymandelonitrile <=> Dhurrin. Dhurrin + H2O <=> (S)-4-Hydroxymandelonitrile + beta-D-Glucose (R10035, EC 3.2.1.21). Catalysed by beta-glucosidase: MPAN_001810.
- 3-Dehydrosphinganine <=> Oxidized ceramide. 3-Dehydrosphinganine + Acyl-CoA <=> Oxidized ceramide + CoA (R13552, EC 2.3.1.-). Catalysed by bacterial ceramide synthase: MPAN_009580.
- N-Acylsphingosine <=> Glucosylceramide. Glucosylceramide + H2O <=> D-Glucose + N-Acylsphingosine (R01498, EC 3.2.1.45). Catalysed by glucosylceramidase: srfJ (MPAN_006740).
- Molybdoenzyme molybdenum cofactor <=> Cytidylyl molybdenum cofactor. Molybdoenzyme molybdenum cofactor + CTP <=> Cytidylyl molybdenum cofactor + Diphosphate (R11582, EC 2.7.7.76). Catalysed by molybdenum cofactor cytidylyltransferase: MPAN_016340.
- Propanoate <=> Propanoyl phosphate. ATP + Propanoate <=> ADP + Propanoyl phosphate (R01353, EC 2.7.2.1). Catalysed by acetate kinase: ackA.
- D-Tagatose 6-phosphate <=> D-Tagatose 1,6-bisphosphate. D-Tagatose 6-phosphate + ATP <=> D-Tagatose 1,6-bisphosphate + ADP (R03236, EC 2.7.1.11). Catalysed by 6-phosphofructokinase 1: pfkA; ATP-dependent phosphofructokinase / diphosphate-dependent phosphofructokinase: pfp.
- D-Tagatose 6-phosphate <=> D-Tagatose 1,6-bisphosphate. CTP + D-Tagatose 6-phosphate <=> CDP + D-Tagatose 1,6-bisphosphate (R03237, EC 2.7.1.11). Catalysed by 6-phosphofructokinase 1: pfkA.
- D-Tagatose 6-phosphate <=> D-Tagatose 1,6-bisphosphate. UTP + D-Tagatose 6-phosphate <=> UDP + D-Tagatose 1,6-bisphosphate (R03238, EC 2.7.1.11). Catalysed by 6-phosphofructokinase 1: pfkA.
- D-Tagatose 6-phosphate <=> D-Tagatose 1,6-bisphosphate. ITP + D-Tagatose 6-phosphate <=> IDP + D-Tagatose 1,6-bisphosphate (R03239, EC 2.7.1.11). Catalysed by 6-phosphofructokinase 1: pfkA.
- myo-Inositol 4-phosphate <=> myo-Inositol. myo-Inositol 4-phosphate + H2O <=> myo-Inositol + Orthophosphate (R01186, EC 3.1.3.25). Catalysed by myo-inositol-1(or 4)-monophosphatase: MPAN_009720.
- 5-Hydroxy-N-formylkynurenine <=> 5-Hydroxykynurenine. 5-Hydroxy-N-formylkynurenine + H2O <=> 5-Hydroxykynurenine + Formate (R04911, EC 3.5.1.9). Catalysed by arylformamidase: MPAN_012020.
- L-Glutamate 5-semialdehyde <=> L-Glutamate. L-Glutamate 5-semialdehyde + NAD+ + H2O <=> L-Glutamate + NADH + H+ (R00245, EC 1.2.1.88). Catalysed by 1-pyrroline-5-carboxylate dehydrogenase: rocA.
- 3'-Phosphoadenylyl sulfate <=> Adenylyl sulfate. 3'-Phosphoadenylyl sulfate + H2O <=> Adenylyl sulfate + Orthophosphate (R00508, EC 3.1.3.7). Catalysed by bifunctional oligoribonuclease and PAP phosphatase NrnA: MPAN_017520, MPAN_017530.
- Lactose <=> alpha-D-Glucose + D-Galactose. Lactose + H2O <=> alpha-D-Glucose + D-Galactose (R01678, EC 3.2.1.23). Catalysed by beta-galactosidase: lacZ1 (MPAN_001800).
- Raffinose <=> Sucrose. Raffinose + H2O <=> D-Galactose + Sucrose (R01103, EC 3.2.1.22). Catalysed by alpha-galactosidase: MPAN_001790.
- Melibiose <=> D-Glucose. Melibiose + H2O <=> D-Galactose + D-Glucose (R01101, EC 3.2.1.22). Catalysed by alpha-galactosidase: MPAN_001790.
- D-Gal alpha 1->6D-Gal alpha 1->6D-Glucose <=> D-Galactose. D-Gal alpha 1->6D-Gal alpha 1->6D-Glucose + H2O <=> D-Galactose + Melibiose (R05549, EC 3.2.1.22). Catalysed by alpha-galactosidase: MPAN_001790.
- Raffinose <=> Stachyose. Stachyose + H2O <=> Raffinose + D-Galactose (R03634, EC 3.2.1.22). Catalysed by alpha-galactosidase: MPAN_001790.
- sn-Glycerol 3-phosphate <=> Glycerone phosphate. sn-Glycerol 3-phosphate + NAD+ <=> Glycerone phosphate + NADH + H+ (R00842, EC 1.1.1.94). Catalysed by glycerol-3-phosphate dehydrogenase (NAD(P)+): gpsA (MPAN_005670).
- sn-Glycerol 3-phosphate <=> Glycerone phosphate. sn-Glycerol 3-phosphate + NADP+ <=> Glycerone phosphate + NADPH + H+ (R00844, EC 1.1.1.94). Catalysed by glycerol-3-phosphate dehydrogenase (NAD(P)+): gpsA.
- sn-Glycerol 3-phosphate <=> Glycerol. ATP + Glycerol <=> ADP + sn-Glycerol 3-phosphate (R00847, EC 2.7.1.30). Catalysed by glycerol kinase: glpK (MPAN_007600).
- sn-Glycerol 3-phosphate <=> Glycerone phosphate. sn-Glycerol 3-phosphate + FAD <=> Glycerone phosphate + FADH2 (R00848, EC 1.1.5.3). Catalysed by glycerol-3-phosphate dehydrogenase: MPAN_007630.
- sn-Glycerol 3-phosphate <=> 1-Acyl-sn-glycerol 3-phosphate. Acyl phosphate + sn-Glycerol 3-phosphate <=> 1-Acyl-sn-glycerol 3-phosphate + Orthophosphate (R12241, EC 2.3.1.275). Catalysed by acyl phosphate:glycerol-3-phosphate acyltransferase: plsY (MPAN_017730).
- 1,2-Diacyl-sn-glycerol <=> Phosphatidate. ATP + 1,2-Diacyl-sn-glycerol <=> ADP + Phosphatidate (R02240, EC 2.7.1.107). Catalysed by diacylglycerol kinase (ATP): dagK (MPAN_016450).
- Diglucosyldiacylglycerol <=> Glycerophosphoglycoglycerolipid. Phosphatidylglycerol + Diglucosyldiacylglycerol <=> 1,2-Diacyl-sn-glycerol + Glycerophosphoglycoglycerolipid (R05081, EC 2.7.8.20). Catalysed by lipoteichoic acid synthase: MPAN_000100, MPAN_013590.
- alpha-Kojibiosyldiacylglycerol <=> Glycerophosphoglycoglycerolipid. Phosphatidylglycerol + alpha-Kojibiosyldiacylglycerol <=> 1,2-Diacyl-sn-glycerol + Glycerophosphoglycoglycerolipid (R10849, EC 2.7.8.20). Catalysed by lipoteichoic acid synthase: MPAN_000100, MPAN_013590.
- N-Acetyl-D-glucosamine 6-phosphate <=> N-Acetylmuramic acid 6-phosphate. (R)-Lactate + N-Acetyl-D-glucosamine 6-phosphate <=> N-Acetylmuramic acid 6-phosphate + H2O (R08555, EC 4.2.1.126). Catalysed by N-acetylmuramic acid 6-phosphate etherase: murQ (MPAN_017080).
- Lactosylceramide <=> Globotriaosylceramide. H2O + Globotriaosylceramide <=> D-Galactose + Lactosylceramide (R05961, EC 3.2.1.22). Catalysed by alpha-galactosidase: MPAN_001790.
- Globotriaosylceramide <=> Globoside. H2O + Globoside <=> N-Acetyl-D-galactosamine + Globotriaosylceramide (R05963, EC 3.2.1.52). Catalysed by hexosaminidase: MPAN_009700.
- GM3 <=> GM2. GM2 + H2O <=> GM3 + N-Acetyl-D-galactosamine (R06004, EC 3.2.1.52). Catalysed by hexosaminidase: MPAN_009700.
- CDP-diacylglycerol <=> Phosphatidylglycerophosphate. CDP-diacylglycerol + sn-Glycerol 3-phosphate <=> CMP + Phosphatidylglycerophosphate (R01801, EC 2.7.8.5). Catalysed by CDP-diacylglycerol---glycerol-3-phosphate 3-phosphatidyltransferase: pgsA (MPAN_005430).
- Phosphatidylglycerophosphate <=> Phosphatidylglycerol. Phosphatidylglycerophosphate + H2O <=> Phosphatidylglycerol + Orthophosphate (R02029, EC 3.1.3.27). Catalysed by phosphatidylglycerophosphatase: MPAN_005270.
- Cardiolipin <=> Phosphatidylglycerol. 2 Phosphatidylglycerol <=> Cardiolipin + Glycerol (R07390, EC 2.7.8.-). Catalysed by cardiolipin synthase A/B: MPAN_010920.
- D-Glucose 6-phosphate <=> D-Glucose. ATP + D-Glucose <=> ADP + D-Glucose 6-phosphate (R00299, EC 2.7.1.2). Catalysed by glucokinase: glcK.
- D-Glucose 6-phosphate <=> D-Fructose 6-phosphate (R00771, EC 5.3.1.9). Catalysed by glucose-6-phosphate isomerase: pgi.
- D-Ornithine <=> (2R,4S)-2,4-Diaminopentanoate (R02461, EC 5.4.3.5). Catalysed by D-ornithine 4,5-aminomutase subunit beta: oraE (MPAN_008600); D-ornithine 4,5-aminomutase subunit alpha: oraS (MPAN_008590).
- (2R,4S)-2,4-Diaminopentanoate <=> 2-Amino-4-oxopentanoic acid. (2R,4S)-2,4-Diaminopentanoate + H2O + NAD+ <=> 2-Amino-4-oxopentanoic acid + Ammonia + NADH + H+ (R04200, EC 1.4.1.12, 1.4.1.26). Catalysed by 2,4-diaminopentanoate dehydrogenase: ord.
- (2R,4S)-2,4-Diaminopentanoate <=> 2-Amino-4-oxopentanoic acid. (2R,4S)-2,4-Diaminopentanoate + NADP+ + H2O <=> 2-Amino-4-oxopentanoic acid + NADPH + Ammonia + H+ (R04201, EC 1.4.1.12). Catalysed by 2,4-diaminopentanoate dehydrogenase: ord.
- Lactosylceramide <=> Glucosylceramide. Lactosylceramide + H2O <=> Glucosylceramide + D-Galactose (R03355, EC 3.2.1.23). Catalysed by beta-galactosidase: lacZ1.
- Lactosylceramide sulfate <=> Gangliotriaosylceramide-II3 sulfate. Gangliotriaosylceramide-II3 sulfate + H2O <=> Lactosylceramide sulfate + N-Acetyl-D-galactosamine (R12963, EC 3.2.1.52). Catalysed by hexosaminidase: MPAN_009700.
- Glutathione <=> Cys-Gly. Glutathione + H2O <=> Cys-Gly + L-Glutamate (R00494, EC 3.4.19.13). Catalysed by gamma-glutamyltranspeptidase / glutathione hydrolase: ggt (MPAN_012050).
- Glutathione <=> (5-L-Glutamyl)-L-amino acid. Glutathione + L-Amino acid <=> Cys-Gly + (5-L-Glutamyl)-L-amino acid (R01262, EC 2.3.2.2). Catalysed by gamma-glutamyltranspeptidase / glutathione hydrolase: ggt.
- R-S-Glutathione <=> R-S-Cysteinylglycine. R-S-Glutathione + H2O <=> R-S-Cysteinylglycine + L-Glutamate (R03916, EC 2.3.2.2). Catalysed by gamma-glutamyltranspeptidase / glutathione hydrolase: ggt.
- Glutathione disulfide <=> Glutathione. Hydrogen peroxide + 2 Glutathione <=> Glutathione disulfide + 2 H2O (R00274, EC 1.11.1.9). Catalysed by glutathione peroxidase: MPAN_012160.
- L-Asparagine <=> L-Aspartate. L-Asparagine + H2O <=> L-Aspartate + Ammonia (R00485, EC 3.5.1.1). Catalysed by L-asparaginase: ansA (MPAN_009000).
- ITP <=> IMP. ITP + H2O <=> IMP + Diphosphate (R00720, EC 3.6.1.66). Catalysed by XTP/dITP diphosphohydrolase: MPAN_005860.
- ADP-ribose <=> D-Ribose 5-phosphate. ADP-ribose + H2O <=> AMP + D-Ribose 5-phosphate (R01054, EC 3.6.1.13, 3.6.1.-). Catalysed by ADP-ribose diphosphatase: MPAN_011610.
- Butanoylphosphate <=> Butanoyl-CoA. Butanoyl-CoA + Orthophosphate <=> CoA + Butanoylphosphate (R01174, EC 2.3.1.19). Catalysed by phosphate butyryltransferase: ptb2 (MPAN_016610).
- Cob(I)alamin <=> Cobamide coenzyme. ATP + Cob(I)alamin <=> Triphosphate + Cobamide coenzyme (R01492, EC 2.5.1.17). Catalysed by cob(I)alamin adenosyltransferase: MPAN_008550.
- Deoxycytidine <=> dCMP. dCMP + H2O <=> Deoxycytidine + Orthophosphate (R01664, EC 3.1.3.5). Catalysed by 5'/3'-nucleotidase: surE.
- Butanoylphosphate <=> Butanoic acid. ATP + Butanoic acid <=> ADP + Butanoylphosphate (R01688, EC 2.7.2.7). Catalysed by butyrate kinase: buk (MPAN_016620).
- Butanoic acid <=> Butanoyl-CoA. Butanoyl-CoA + Acetate <=> Butanoic acid + Acetyl-CoA (R01179, EC 2.8.3.8). Catalysed by acetate CoA/acetoacetate CoA-transferase alpha subunit: MPAN_016050; acetate CoA/acetoacetate CoA-transferase beta subunit: scoB.
- (R)-S-Lactoylglutathione <=> (R)-Lactate. (R)-S-Lactoylglutathione + H2O <=> Glutathione + (R)-Lactate (R01736, EC 3.1.2.6). Catalysed by hydroxyacylglutathione hydrolase: MPAN_004250, MPAN_007130.
- (S)-Lactaldehyde <=> Methylglyoxal. (S)-Lactaldehyde + NADP+ <=> Methylglyoxal + NADPH + H+ (R02260, EC 1.1.1.283). Catalysed by methylglyoxal/glyoxal reductase: MPAN_009350.
- Nicotinamide-beta-riboside <=> Nicotinamide. Nicotinamide-beta-riboside + Orthophosphate <=> Nicotinamide + alpha-D-Ribose 1-phosphate (R02294, EC 2.4.2.1). Catalysed by purine-nucleoside phosphorylase: punA; purine-nucleoside phosphorylase: deoD.
- Nicotinamide-beta-riboside <=> Nicotinamide D-ribonucleotide. Nicotinamide D-ribonucleotide + H2O <=> Nicotinamide-beta-riboside + Orthophosphate (R02323, EC 3.1.3.5). Catalysed by 5'/3'-nucleotidase: surE.
- Nicotinamide D-ribonucleotide <=> Nicotinate D-ribonucleotide. Nicotinamide D-ribonucleotide + H2O <=> Nicotinate D-ribonucleotide + Ammonia (R02322, EC 3.5.1.42). Catalysed by nicotinamide-nucleotide amidase: MPAN_003150.
- Deoxycytidine <=> Deoxyuridine. Deoxycytidine + H2O <=> Deoxyuridine + Ammonia (R02485, EC 3.5.4.5). Catalysed by cytidine deaminase: cdd.
- Deoxyuridine <=> dUMP. ATP + Deoxyuridine <=> ADP + dUMP (R02099, EC 2.7.1.21). Catalysed by thymidine kinase: tdk.
- Deoxyuridine <=> dUMP. dUMP + H2O <=> Deoxyuridine + Orthophosphate (R02102, EC 3.1.3.5). Catalysed by 5'/3'-nucleotidase: surE.
- Deoxyuridine <=> Uracil. Deoxyuridine + Orthophosphate <=> Uracil + 2-Deoxy-D-ribose 1-phosphate (R02484, EC 2.4.2.2, 2.4.2.1). Catalysed by pyrimidine-nucleoside phosphorylase: pdp; purine-nucleoside phosphorylase: punA; purine-nucleoside phosphorylase: deoD.
- beta-D-Fructose 6-phosphate <=> alpha-D-Glucose 6-phosphate. alpha-D-Glucose 6-phosphate <=> beta-D-Fructose 6-phosphate (R02740, EC 5.3.1.9). Catalysed by glucose-6-phosphate isomerase: pgi.
- 2-Deoxy-D-ribose 1-phosphate <=> 2-Deoxy-D-ribose 5-phosphate (R02749, EC 5.4.2.7). Catalysed by phosphopentomutase: drm.
- 2-Deoxy-D-ribose 5-phosphate <=> D-Glyceraldehyde 3-phosphate. 2-Deoxy-D-ribose 5-phosphate <=> D-Glyceraldehyde 3-phosphate + Acetaldehyde (R01066, EC 4.1.2.4). Catalysed by deoxyribose-phosphate aldolase: deoC (MPAN_008350).
- 3-Oxoacyl-[acyl-carrier protein] <=> (3R)-3-Hydroxyacyl-[acyl-carrier protein]. (3R)-3-Hydroxyacyl-[acyl-carrier protein] + NADP+ <=> 3-Oxoacyl-[acyl-carrier protein] + NADPH + H+ (R02767, EC 1.1.1.100). Catalysed by 3-oxoacyl-[acyl-carrier protein] reductase: MPAN_009110, fabG_2.
- (3R)-3-Hydroxyacyl-[acyl-carrier protein] <=> trans-2,3-Dehydroacyl-[acyl-carrier protein]. (3R)-3-Hydroxyacyl-[acyl-carrier protein] <=> trans-2,3-Dehydroacyl-[acyl-carrier protein] + H2O (R10208, EC 4.2.1.59). Catalysed by 3-hydroxyacyl-[acyl-carrier-protein] dehydratase: fabZ.
- XTP <=> Xanthosine 5'-phosphate. XTP + H2O <=> Xanthosine 5'-phosphate + Diphosphate (R02720, EC 3.6.1.66). Catalysed by XTP/dITP diphosphohydrolase: MPAN_005860.
- Pantetheine <=> Pantetheine 4'-phosphate. ATP + Pantetheine <=> ADP + Pantetheine 4'-phosphate (R02971, EC 2.7.1.33). Catalysed by type III pantothenate kinase: coaX.
- 3-Mercaptolactate <=> Mercaptopyruvate. 3-Mercaptolactate + NAD+ <=> Mercaptopyruvate + NADH + H+ (R03104, EC 1.1.1.27). Catalysed by L-lactate dehydrogenase: ldh2.
- 2',3'-Cyclic AMP <=> 3'-AMP. 2',3'-Cyclic AMP + H2O <=> 3'-AMP (R03537, EC 3.1.4.16). Catalysed by 2',3'-cyclic-nucleotide 2'-phosphodiesterase: MPAN_005530.
- 3'-AMP <=> Adenosine. 3'-AMP + H2O <=> Adenosine + Orthophosphate (R01562, EC 3.1.3.6). Catalysed by 5'/3'-nucleotidase: surE.
- 2',3'-Cyclic UMP <=> 3'-UMP. 2',3'-Cyclic UMP + H2O <=> 3'-UMP (R03538, EC 3.1.4.16). Catalysed by 2',3'-cyclic-nucleotide 2'-phosphodiesterase: MPAN_005530.
- 3'-UMP <=> Uridine. 3'-UMP + H2O <=> Uridine + Orthophosphate (R01877, EC 3.1.3.6). Catalysed by 5'/3'-nucleotidase: surE.
- Carbamate <=> Carbamoyl phosphate. ATP + Carbamate <=> ADP + Carbamoyl phosphate (R01395, EC 2.7.2.2, 6.3.5.5). Catalysed by carbamate kinase: MPAN_015300; carbamoyl-phosphate synthase large subunit: MPAN_009970.
- D-Allose 6-phosphate <=> D-Allulose 6-phosphate (R09030, EC 5.3.1.6). Catalysed by ribose 5-phosphate isomerase B: MPAN_003310.
- L-Selenocysteine <=> L-Alanine + Hydrogen selenide. L-Selenocysteine + Reduced acceptor <=> Hydrogen selenide + L-Alanine + Acceptor (R03599, EC 4.4.1.16). Catalysed by cysteine desulfurase / selenocysteine lyase: MPAN_014700.
- Glutaminyl-tRNA <=> L-Glutamine. ATP + L-Glutamine + tRNA(Gln) <=> AMP + Diphosphate + Glutaminyl-tRNA (R03652, EC 6.1.1.18). Catalysed by glutaminyl-tRNA synthetase: glnS (MPAN_000500).
- L-Glutamyl-tRNA(Gln) <=> L-Glutamate. ATP + L-Glutamate + tRNA(Gln) <=> AMP + Diphosphate + L-Glutamyl-tRNA(Gln) (R03651, EC 6.1.1.24). Catalysed by nondiscriminating glutamyl-tRNA synthetase: gltX.
- 2',3'-Cyclic CMP <=> 3'-CMP. 2',3'-Cyclic CMP + H2O <=> 3'-CMP (R03929, EC 3.1.4.16). Catalysed by 2',3'-cyclic-nucleotide 2'-phosphodiesterase: MPAN_005530.
- 3'-CMP <=> Cytidine. 3'-CMP + H2O <=> Cytidine + Orthophosphate (R02370, EC 3.1.3.6). Catalysed by 5'/3'-nucleotidase: surE.
- Globoside <=> alpha-D-Galactosyl-(1->4)-beta-D-galactosyl-(1->4)-beta-D-glucosyl-(1<->1)-ceramide. alpha-D-Galactosyl-(1->4)-beta-D-galactosyl-(1->4)-beta-D-glucosyl-(1<->1)-ceramide + N-Acetyl-D-galactosamine <=> Globoside + H2O (R04184, EC 3.2.1.52). Catalysed by hexosaminidase: MPAN_009700.
- alpha-D-Galactosyl-(1->4)-beta-D-galactosyl-(1->4)-beta-D-glucosyl-(1<->1)-ceramide <=> Lactosylceramide. alpha-D-Galactosyl-(1->4)-beta-D-galactosyl-(1->4)-beta-D-glucosyl-(1<->1)-ceramide + H2O <=> D-Galactose + Lactosylceramide (R03618, EC 3.2.1.22). Catalysed by alpha-galactosidase: MPAN_001790.
- 2-Methylbut-2-enoyl-CoA <=> (S)-2-Methylbutanoyl-CoA. (S)-2-Methylbutanoyl-CoA + Acceptor <=> 2-Methylbut-2-enoyl-CoA + Reduced acceptor (R03172, EC 1.3.8.1). Catalysed by butyryl-CoA dehydrogenase: bcd2.
- N-Acetyl-D-galactosaminyl-(N-acetylneuraminyl)-D-galactosyl-D-glucosylceramide <=> GM3. N-Acetyl-D-galactosaminyl-(N-acetylneuraminyl)-D-galactosyl-D-glucosylceramide + H2O <=> GM3 + N-Acetyl-D-galactosamine (R04586, EC 3.2.1.52). Catalysed by hexosaminidase: MPAN_009700.
- L-Selenomethionine <=> Selenomethionyl-tRNA(Met). ATP + L-Selenomethionine + tRNA(Met) <=> AMP + Diphosphate + Selenomethionyl-tRNA(Met) (R04773, EC 6.1.1.10). Catalysed by methionyl-tRNA synthetase: metG (MPAN_002700).
- GA2 <=> Lactosylceramide. GA2 + H2O <=> Lactosylceramide + N-Acetyl-D-galactosamine (R03492, EC 3.2.1.52). Catalysed by hexosaminidase: MPAN_009700.
- 2',3'-Cyclic GMP <=> Guanosine 3'-phosphate. 2',3'-Cyclic GMP + H2O <=> Guanosine 3'-phosphate (R05135, EC 3.1.4.16). Catalysed by 2',3'-cyclic-nucleotide 2'-phosphodiesterase: MPAN_005530.
- Guanosine 3'-phosphate <=> Guanosine. Guanosine 3'-phosphate + H2O <=> Guanosine + Orthophosphate (R02148, EC 3.1.3.6). Catalysed by 5'/3'-nucleotidase: surE.
- (R)-Lipoate <=> Lipoyl-AMP. ATP + (R)-Lipoate <=> Diphosphate + Lipoyl-AMP (R07770, EC 6.3.1.20). Catalysed by lipoate---protein ligase: MPAN_007210.
- Linamarin <=> Acetone cyanohydrin. Linamarin + H2O <=> Acetone cyanohydrin + beta-D-Glucose (R10040, EC 3.2.1.21). Catalysed by beta-glucosidase: MPAN_001810.
- (S)-2-Aminobutanoate <=> 2-Oxobutanoate. (S)-2-Aminobutanoate + 2-Oxoglutarate <=> 2-Oxobutanoate + L-Glutamate (R10991, EC 2.6.1.42). Catalysed by branched-chain amino acid aminotransferase: ilvE.
- (R)-Lipoate <=> Enzyme N6-(lipoyl)lysine. ATP + (R)-Lipoate + [Lipoyl-carrier protein]-L-lysine <=> Protein N6-(lipoyl)lysine + AMP + Diphosphate (R11143, EC 6.3.1.20). Catalysed by lipoate---protein ligase: MPAN_007210.
- Isomaltose <=> D-Glucose. Isomaltose + H2O <=> alpha-D-Glucose + D-Glucose (R01718, EC 3.2.1.10). Catalysed by oligo-1,6-glucosidase: MPAN_001780, malL.
- Acyl-[acyl-carrier protein] <=> Acyl phosphate. Acyl-[acyl-carrier protein] + Orthophosphate <=> Acyl phosphate + Acyl-carrier protein (R12240, EC 2.3.1.274). Catalysed by phosphate acyltransferase: plsX (MPAN_003800).
- (R)-Lipoate <=> Lipoylprotein. ATP + (R)-Lipoate + Glycine cleavage system H <=> Lipoylprotein + AMP + Diphosphate (R12433, EC 6.3.1.20). Catalysed by lipoate---protein ligase: MPAN_007210.
- Dihydrolipoate <=> Dihydrolipoyl-AMP. ATP + Dihydrolipoate <=> Dihydrolipoyl-AMP + Diphosphate (R12434). Catalysed by lipoate---protein ligase: MPAN_007210.
- Daidzin <=> Daidzein. Daidzin + H2O <=> Daidzein + beta-D-Glucose (R13051, EC 3.2.1.21). Catalysed by beta-glucosidase: MPAN_001810.
- Acyl-[acyl-carrier protein] + Malonyl-[acyl-carrier protein] <=> 3-Oxoacyl-[acyl-carrier protein] + CO2 + Acyl-carrier protein (R02768, EC 2.3.1.179). Catalysed by 3-oxoacyl-[acyl-carrier-protein] synthase II: fabF.

[Other genes on the map]
- atpA_1 (MPAN_003350): ATP synthase subunit a [K02108]
- MPAN_003370: hypothetical protein [K02109]
- MPAN_003360: hypothetical protein [K02110]
- atpA_2 (MPAN_003390): ATP synthase subunit alpha [K02111; EC 7.1.2.2, 7.2.2.1]
- atpD (MPAN_003410): ATP synthase subunit beta [K02112; EC 7.1.2.2, 7.2.2.1]
- atpH (MPAN_003380): ATP synthase subunit delta [K02113]
- MPAN_003420: hypothetical protein [K02114]
- atpG (MPAN_003400): ATP synthase gamma chain [K02115]
- atpA_3 (MPAN_012650): V-type ATP synthase alpha chain [K02117; EC 7.1.2.2, 7.2.2.1]
- atpB (MPAN_012640): V-type ATP synthase beta chain [K02118]
- MPAN_012630: V-type ATP synthase subunit D [K02120]
- MPAN_012670: V-type ATP synthase subunit F [K02122]
- MPAN_012690: V-type ATP synthase subunit I [K02123]
- MPAN_012680: hypothetical protein [K02124]
- nagB (MPAN_017070): glucosamine-6-phosphate deaminase [K02564; EC 3.5.99.6]
- MPAN_016780: aldehyde dehydrogenase [K25072; EC 1.2.99.10, 1.2.99.-]

[Modules complete in this genome]
- Cysteine biosynthesis, serine => cysteine (M00021)
- C1-unit interconversion, prokaryotes (M00140)
- Histidine degradation, histidine => N-formiminoglutamate => glutamate (M00045)
- Glycolysis, core module involving three-carbon compounds (M00002)
- PRPP biosynthesis, ribose-5P => PRPP (M00005)
- Glycolysis (Embden-Meyerhof pathway), glucose => pyruvate (M00001)
- UDP-Glc biosynthesis, Glc => UDP-Glc (M00549)
- Glycine cleavage system (M00621)
- Galactose degradation, Leloir pathway, galactose => alpha-D-glucose-1P (M00632)
- UDP-Gal biosynthesis, Gal => UDP-Gal (M00554)
- F-type ATPase, prokaryotes and chloroplasts (M00157)
- Phosphate acetyltransferase-acetate kinase pathway, acetyl-CoA => acetate (M00579)
- Fatty acid biosynthesis, initiation (M00082)
- Fatty acid biosynthesis, elongation (M00083)
- Pyruvate oxidation, pyruvate => acetyl-CoA (M00307)
- Glycogen degradation, glycogen => glucose-6P (M00855)
- dTDP-L-Rha biosynthesis, Glc-1P => dTDP-L-Rha (M00793)
- Glycogen biosynthesis, glucose-1P => glycogen/starch (M00854)
- UDP-GlcNAc biosynthesis, prokaryotes, Fru-6P => UDP-GlcNAc (M00909)
- Pyridoxal phosphate biosynthesis, R5P + glyceraldehyde-3P + glutamine => pyridoxal-P (M00916)

[Related pathways]
- Glycolysis / Gluconeogenesis; Citrate cycle (TCA cycle); Pentose phosphate pathway; Pentose and glucuronate interconversions; Fructose and mannose metabolism; Galactose metabolism; Ascorbate and aldarate metabolism; Fatty acid biosynthesis; Fatty acid degradation; Ubiquinone and other terpenoid-quinone biosynthesis; Oxidative phosphorylation; Arginine biosynthesis; Purine metabolism; Pyrimidine metabolism; Alanine, aspartate and glutamate metabolism; Glycine, serine and threonine metabolism; Cysteine and methionine metabolism; Valine, leucine and isoleucine degradation; Valine, leucine and isoleucine biosynthesis; Lysine degradation; Arginine and proline metabolism; Histidine metabolism; Benzoate degradation; Tryptophan metabolism; Phenylalanine, tyrosine and tryptophan biosynthesis; beta-Alanine metabolism; Taurine and hypotaurine metabolism; Selenocompound metabolism; Cyanoamino acid metabolism; D-Amino acid metabolism; Glutathione metabolism; Starch and sucrose metabolism; Other glycan degradation; Amino sugar and nucleotide sugar metabolism; Streptomycin biosynthesis; Polyketide sugar unit biosynthesis; Acarbose and validamycin biosynthesis; O-Antigen nucleotide sugar biosynthesis; Exopolysaccharide biosynthesis; Peptidoglycan biosynthesis; Teichoic acid biosynthesis; Glycerolipid metabolism; Inositol phosphate metabolism; Glycerophospholipid metabolism; Sphingolipid metabolism; Pyruvate metabolism; Aminobenzoate degradation; Glyoxylate and dicarboxylate metabolism; Propanoate metabolism; Styrene degradation; Butanoate metabolism; C5-Branched dibasic acid metabolism; One carbon pool by folate; Methane metabolism; Carbon fixation by Calvin cycle; Other carbon fixation pathways; Thiamine metabolism; Riboflavin metabolism; Vitamin B6 metabolism; Nicotinate and nicotinamide metabolism; Pantothenate and CoA biosynthesis; Biotin metabolism; Lipoic acid metabolism; Folate biosynthesis; Porphyrin metabolism; Terpenoid backbone biosynthesis; Nitrogen metabolism; Sulfur metabolism; Degradation of flavonoids; Biosynthesis of various plant secondary metabolites
